A KEGG organism pathway
Organism: Lysinibacillus sp. CD3-6 (Prokaryotes > Bacteria > Bacilli > Lysinibacillus)
Derived from the reference map by orthology, which does not show that the pathway is active here.

## Interactions and regulation (reference wiring, genes placed by orthology)
* Key: -> activation, -| inhibition, => induced expression, =| repressed expression, --- binding, -+- dissociation, ..> indirect effect, -/- lost interaction, ... state change.
* FH508_0005585 [cheA]/FH508_0023440 [cheA] -> FH508_0005535 [cheY]/FH508_0009850 [cheY]; FH508_0005580 [cheB]; FH508_0004285 [cheV] (phosphorylation)
* FH508_0005580 [cheB] -> FH508_0000940 [mcp] group (FH508_0000940 [mcp], FH508_0001020 [mcp], FH508_0001335 [mcp], FH508_0002700 [mcp], FH508_0005160 [mcp], FH508_0007680 [mcp], FH508_0010145 [mcp], FH508_0013690 [mcp], FH508_0016190 [mcp], FH508_0020945 [mcp], FH508_0022145 [mcp], FH508_0022150 [mcp], FH508_0022325 [mcp], FH508_0023400 [mcp]) (demethylation, inhibition)
* FH508_0000940 [mcp] group -> the complex of FH508_0005590 [cheW]/FH508_0014650 [cheW] + FH508_0005585 [cheA]/FH508_0023440 [cheA]
* FH508_0005535 [cheY]/FH508_0009850 [cheY] ..> the complex of fliY + fliM + fliG
* FH508_0005535 [cheY]/FH508_0009850 [cheY] -+- FH508_0005595 [cheC]
* FH508_0005595 [cheC] --- FH508_0005600 [cheD]
* FH508_0005600 [cheD] -> FH508_0000940 [mcp] group
* the complex of fliY + fliM + fliG ..> the complex of motA + motB
* FH508_0007905 [cheR]/FH508_0023435 [cheR] -> FH508_0000940 [mcp] group (methylation, inhibition)
* FH508_0008955 [cheX] -| FH508_0005535 [cheY]/FH508_0009850 [cheY] (dephosphorylation)
* fliY -| FH508_0005535 [cheY]/FH508_0009850 [cheY] (dephosphorylation)

## Genes
* FH508_0000940: methyl-accepting chemotaxis protein [K03406]
* FH508_0001020: methyl-accepting chemotaxis protein [K03406]
* FH508_0001335: methyl-accepting chemotaxis protein [K03406]
* FH508_0002700: methyl-accepting chemotaxis protein [K03406]
* FH508_0004285: chemotaxis protein [K03415]
* FH508_0005160: methyl-accepting chemotaxis protein [K03406]
* fliG (FH508_0005470): flagellar motor switch protein FliG [K02410]
* fliM (FH508_0005525): flagellar motor switch protein FliM [K02416]
* fliY (FH508_0005530): flagellar motor switch phosphatase FliY [K02417]
* FH508_0005535: response regulator [K03413]
* FH508_0005580: chemotaxis response regulator protein-glutamate methylesterase [K03412; EC 3.1.1.61, 3.5.1.44]
* FH508_0005585: chemotaxis protein CheA [K03407; EC 2.7.13.3]
* FH508_0005590: chemotaxis protein CheW [K03408]
* FH508_0005595: chemotaxis protein CheC [K03410]
* FH508_0005600: chemotaxis protein CheD [K03411; EC 3.5.1.44]
* FH508_0007680: methyl-accepting chemotaxis protein [K03406]
* FH508_0007905: protein-glutamate O-methyltransferase CheR [K00575; EC 2.1.1.80]
* FH508_0008955: chemotaxis protein CheX [K03409]
* FH508_0009850: response regulator [K03413]
* FH508_0010145: methyl-accepting chemotaxis protein [K03406]
* FH508_0013690: methyl-accepting chemotaxis protein [K03406]
* FH508_0014650: chemotaxis protein CheW [K03408]
* FH508_0016190: methyl-accepting chemotaxis protein [K03406]
* motB (FH508_0020740): flagellar motor protein MotB [K02557]
* motA (FH508_0020745): flagellar motor stator protein MotA [K02556]
* FH508_0020945: HAMP domain-containing methyl-accepting chemotaxis protein [K03406]
* FH508_0022145: methyl-accepting chemotaxis protein [K03406]
* FH508_0022150: methyl-accepting chemotaxis protein [K03406]
* FH508_0022325: methyl-accepting chemotaxis protein [K03406]
* FH508_0023400: methyl-accepting chemotaxis protein [K03406]
* FH508_0023435: protein-glutamate O-methyltransferase CheR [K00575; EC 2.1.1.80]
* FH508_0023440: CHASE3 domain-containing protein [K03407; EC 2.7.13.3]

## Compounds on the reference map, across all species
L-Aspartate; Dipeptide; D-Ribose; D-Galactose; Maltose; Serine

The pathway described above: Bacterial chemotaxis - Lysinibacillus sp. CD3-6
KEGG pathway lyc02030
Class: Cellular Processes > Cell motility

Chemotaxis is the process by which cells sense chemical gradients in their environment and then move towards more favorable conditions. In chemotaxis, events at the receptors control autophosphorylation of the CheA histidine kinase, and the phosphohistidine is the substrate for the response regulator CheY, which catalyzes the transfer of the phosphoryl group to a conserved aspartate. The resulting CheY-P can interact with the switch mechanism in the motor. This interaction causes a change in behavior, such as in direction or speed of rotation of flagella.

## Related pathways
* Flagellar assembly
